Transport in Komagataella phaffii GS115 (part 10 of 35)
Subsystem of modelPP_HSA (edkerk/pcSecYeastSpecies), a genome-scale metabolic model of Komagataella phaffii GS115. It holds 6212 reactions and 186 genes.
The model file names no subsystems; reactions are grouped by the subsystem or pathway that their identifiers have in BiGG, VMH, KEGG or MetaCyc, so a group may be only a fragment of its pathway.

1902. export PAS_chr1-4_0207 subunit from m (PAS_chr1-4_0207_subunit_export_m)
   PAS_chr1-4_0207_subunit [mitochondrion] → PAS_chr1-4_0207_subunit [cytoplasm]

1903. export PAS_chr1-4_0207 subunit from m (PAS_chr14_0207_subunit_export_m)
   PAS_chr1-4_0207_subunit [mitochondrion] → PAS_chr1-4_0207_subunit [cytoplasm]

1904. Importing PAS_chr1-4_0212 into n (PAS_chr1-4_0212_importing_n)
   PAS_chr1-4_0212_peptide [cytoplasm] → PAS_chr1-4_0212_peptide [nucleus]

1905. export PAS_chr1-4_0212 subunit from n (PAS_chr1-4_0212_subunit_export_n)
   PAS_chr1-4_0212_subunit [nucleus] → PAS_chr1-4_0212_subunit [cytoplasm]

1906. export PAS_chr1-4_0212 subunit from n (PAS_chr14_0212_subunit_export_n)
   PAS_chr1-4_0212_subunit [nucleus] → PAS_chr1-4_0212_subunit [cytoplasm]

1907. Importing PAS_chr1-4_0215 into m (PAS_chr1-4_0215_importing_m)
   PAS_chr1-4_0215_peptide [cytoplasm] → PAS_chr1-4_0215_peptide [mitochondrion]

1908. export PAS_chr1-4_0215 subunit from m (PAS_chr1-4_0215_subunit_export_m)
   PAS_chr1-4_0215_subunit [mitochondrion] → PAS_chr1-4_0215_subunit [cytoplasm]

1909. export PAS_chr1-4_0215 subunit from m (PAS_chr14_0215_subunit_export_m)
   PAS_chr1-4_0215_subunit [mitochondrion] → PAS_chr1-4_0215_subunit [cytoplasm]

1910. PAS_chr1-4_0233_Post_translation_PSTA_sec_BIP_NEFS_complex
   28 H2O [cytoplasm] + 28 ATP [cytoplasm] + PAS_chr1-4_0233_translocate_3 [cytoplasm] → 28 H+ [cytoplasm] + 28 Phosphate [cytoplasm] + 28 ADP [cytoplasm] + PAS_chr1-4_0233 [endoplasmic reticulum]

1911. PAS_chr1-4_0233_Signal peptidase (PAS_chr1-4_0233_Post_translation_TC_sec_SPC_complex)
   H2O [cytoplasm] + PAS_chr1-4_0233_translocate_3 [cytoplasm] → PAS_chr1-4_0233 [endoplasmic reticulum] + PAS_chr1-4_0233_sp [endoplasmic reticulum]

1912. PAS_chr1-4_0233_export sp to cytosol (PAS_chr1-4_0233_export_sp_to_c)
   PAS_chr1-4_0233_sp [endoplasmic reticulum] → PAS_chr1-4_0233_sp [cytoplasm]

1913. PAS chr1-4 0233 M9 ERADM sec Sbh1p Sss1p Ssh1p Cdc48p Ubx2p Ufd1p Npl4p complex (PAS_chr1-4_0233_ERADM_sec_Sbh1p_Sss1p_Ssh1p_Cdc48p_Ubx2p_Ufd1p_Npl4p_complex)
   8 Ubiquitin_for_Transfer [cytoplasm] + PAS_chr1-4_0233_M9_misf_G5 [endoplasmic reticulum] → 8 Ubiquitin [cytoplasm] + PAS_chr1-4_0233_M9_misf_G6 [cytoplasm]

1914. PAS chr1-4 0233 M9 ERAD sec Dsk2p Rad23p Png1p Uba1p complex (PAS_chr1-4_0233_ERAD7A_sec_Dsk2p_Rad23p_Png1p_Uba1p_complex)
   PAS_chr1-4_0233_M9_misf_G6 [cytoplasm] → 4 N-Acetyl-D-glucosamine 1-phosphate [cytoplasm] + 14 D-Mannose [endoplasmic reticulum] + PAS_chr1-4_0233_misfolding [cytoplasm]

1915. PAS_chr1-4_0233_M8_COPII_common_ERGLA_Sec12p_Sar1p_Sec23p_Sec24p_Erv29p COPII formation (PAS_chr1-4_0233_COPII_ERGL_sec_Sec13p_Sec31p_Sec16p_Sed4p_Sec5p_Sec17p_complex)
   PAS_chr1-4_0233_M8_COP_coated [endoplasmic reticulum] → PAS_chr1-4_0233_M8_COP_coated [cytoplasm]

1916. PAS_chr1-4_0233_M8_COPII_common_ERGLA_Ypt1p_Uso1p_bug1p_Bet3p_Bet5p_Trs20p_Trs23p_Trs31p_Trs33p COPII fusion (PAS_chr1-4_0233_COPII_ERGL_sec_Ypt1p_Uso1p_bug1p_Bet3p_Bet5p_Trs20p_Trs23p_Trs31p_Trs33p_complex)
   H2O [cytoplasm] + GTP [cytoplasm] + PAS_chr1-4_0233_M8_COP_coated [cytoplasm] → H+ [cytoplasm] + Phosphate [cytoplasm] + GDP [cytoplasm] + PAS_chr1-4_0233_M8 [Golgi]

1917. PAS chr1-4 0233 M8 GNG G4 mature GLER COPI formation Arf1p Gea2p Rer1p Erd2p Cop1p Sec26p Sec27p Sec21p Ret2p Sec28p Ret3p (PAS_chr1-4_0233_GLER_COPI_formation_sec_Arf1p_Gea2p_Rer1p_Erd2p_Cop1p_Sec26p_Sec27p_Sec21p_Ret2p_Sec28p_Ret3p_complex)
   2 H2O [cytoplasm] + 2 GTP [cytoplasm] + PAS_chr1-4_0233_M8_GNG_G4_mature [Golgi] → 2 H+ [cytoplasm] + 2 Phosphate [cytoplasm] + 2 GDP [cytoplasm] + PAS_chr1-4_0233_M8_GNG_G4_mature_COPI_G1 [cytoplasm]

1918. PAS chr1-4 0233 M8 GNG G4 mature GLER COPI uncoating and fission Rer1p Ret2p Cop1p Sec27p Sec21p Bet1p (PAS_chr1-4_0233_GLER_COPI_uncoating_and_fission_sec_Rer1p_Ret2p_Cop1p_Sec27p_Sec21p_Bet1p_complex)
   PAS_chr1-4_0233_M8_GNG_G4_mature_COPI_G1 [cytoplasm] → PAS_chr1-4_0233_mature [endoplasmic reticulum]

1919. PAS_chr1-4_0233_M8_GNG_G4_mature_GLER3_final demand (PAS_chr1-4_0233_GLER3_Final_demand)
   PAS_chr1-4_0233_mature [endoplasmic reticulum] → PAS_chr1-4_0233_folding [endoplasmic reticulum membrane]

1920. NTP1_no_10_fwd_complex_formation
   PAS_chr1-4_0233_folding [endoplasmic reticulum membrane] → NTP1_no_10_fwd_complex [cytoplasm]

1921. Importing PAS_chr1-4_0243 into m (PAS_chr1-4_0243_importing_m)
   PAS_chr1-4_0243_peptide [cytoplasm] → PAS_chr1-4_0243_peptide [mitochondrion]

1922. export PAS_chr1-4_0243 subunit from m (PAS_chr1-4_0243_subunit_export_m)
   PAS_chr1-4_0243_subunit [mitochondrion] → PAS_chr1-4_0243_subunit [cytoplasm]

1923. export PAS_chr1-4_0243 subunit from m (PAS_chr14_0243_subunit_export_m)
   PAS_chr1-4_0243_subunit [mitochondrion] → PAS_chr1-4_0243_subunit [cytoplasm]

1924. Importing PAS_chr1-4_0247 into n (PAS_chr1-4_0247_importing_n)
   PAS_chr1-4_0247_peptide [cytoplasm] → PAS_chr1-4_0247_peptide [nucleus]

1925. export PAS_chr1-4_0247 subunit from n (PAS_chr1-4_0247_subunit_export_n)
   PAS_chr1-4_0247_subunit [nucleus] → PAS_chr1-4_0247_subunit [cytoplasm]

1926. export PAS_chr1-4_0247 subunit from n (PAS_chr14_0247_subunit_export_n)
   PAS_chr1-4_0247_subunit [nucleus] → PAS_chr1-4_0247_subunit [cytoplasm]

1927. Importing PAS_chr1-4_0254 into m (PAS_chr1-4_0254_importing_m)
   PAS_chr1-4_0254_peptide [cytoplasm] → PAS_chr1-4_0254_peptide [mitochondrion]

1928. export PAS_chr1-4_0254 subunit from m (PAS_chr1-4_0254_subunit_export_m)
   PAS_chr1-4_0254_subunit [mitochondrion] → PAS_chr1-4_0254_subunit [cytoplasm]

1929. export PAS_chr1-4_0254 subunit from m (PAS_chr14_0254_subunit_export_m)
   PAS_chr1-4_0254_subunit [mitochondrion] → PAS_chr1-4_0254_subunit [cytoplasm]

1930. PAS_chr1-4_0274_Post_translation_PSTA_sec_BIP_NEFS_complex
   4 H2O [cytoplasm] + 4 ATP [cytoplasm] + PAS_chr1-4_0274_translocate_3 [cytoplasm] → 4 H+ [cytoplasm] + 4 Phosphate [cytoplasm] + 4 ADP [cytoplasm] + PAS_chr1-4_0274 [endoplasmic reticulum]

1931. PAS_chr1-4_0274_Signal peptidase (PAS_chr1-4_0274_Post_translation_TC_sec_SPC_complex)
   H2O [cytoplasm] + PAS_chr1-4_0274_translocate_3 [cytoplasm] → PAS_chr1-4_0274 [endoplasmic reticulum] + PAS_chr1-4_0274_sp [endoplasmic reticulum]

1932. PAS_chr1-4_0274_export sp to cytosol (PAS_chr1-4_0274_export_sp_to_c)
   PAS_chr1-4_0274_sp [endoplasmic reticulum] → PAS_chr1-4_0274_sp [cytoplasm]

1933. PAS_chr1-4_0274_OG_M1_M9_Survaliancecplx formation of misfoled protein_Yos9p_Hrd1p_Hrd3p (PAS_chr1-4_0274_ERADL_sec_Sbh1p_Sss1p_Ssh1p_Cdc48p_Ubx2p_Ufd1p_Npl4p_complex)
   8 Ubiquitin_for_Transfer [cytoplasm] + PAS_chr1-4_0274_OG_M1_M9_misf_G5 [endoplasmic reticulum] → 8 Ubiquitin [cytoplasm] + PAS_chr1-4_0274_OG_M1_M9_misf_G6 [cytoplasm]

1934. PAS chr1-4 0274 OG M1 M9 ERAD sec Dsk2p Rad23p Png1p Uba1p complex (PAS_chr1-4_0274_ERAD7A_sec_Dsk2p_Rad23p_Png1p_Uba1p_complex)
   PAS_chr1-4_0274_OG_M1_M9_misf_G6 [cytoplasm] → 2 N-Acetyl-D-glucosamine 1-phosphate [cytoplasm] + 8 D-Mannose [endoplasmic reticulum] + PAS_chr1-4_0274_misfolding [cytoplasm]

1935. PAS_chr1-4_0274_OG_M1_M8_COPII_common_ERGLA_Sec12p_Sar1p_Sec23p_Sec24p_Erv29p COPII formation (PAS_chr1-4_0274_COPII_ERGL_sec_Sec13p_Sec31p_Sec16p_Sed4p_Sec5p_Sec17p_complex)
   PAS_chr1-4_0274_OG_M1_M8_COP_coated [endoplasmic reticulum] → PAS_chr1-4_0274_OG_M1_M8_COP_coated [cytoplasm]

1936. PAS_chr1-4_0274_OG_M1_M8_COPII_common_ERGLA_Ypt1p_Uso1p_bug1p_Bet3p_Bet5p_Trs20p_Trs23p_Trs31p_Trs33p COPII fusion (PAS_chr1-4_0274_COPII_ERGL_sec_Ypt1p_Uso1p_bug1p_Bet3p_Bet5p_Trs20p_Trs23p_Trs31p_Trs33p_complex)
   H2O [cytoplasm] + GTP [cytoplasm] + PAS_chr1-4_0274_OG_M1_M8_COP_coated [cytoplasm] → H+ [cytoplasm] + Phosphate [cytoplasm] + GDP [cytoplasm] + PAS_chr1-4_0274_OG_M1_M8 [Golgi]

1937. PAS chr1-4 0274 OG M1 M8 GNG G4 GOG G1 mature transportFromGolgiToOthercompartment (PAS_chr1-4_0274_transportFromGolgiToOthercompartment)
   PAS_chr1-4_0274_OG_M1_M8_GNG_G4_GOG_G1_mature [Golgi] → PAS_chr1-4_0274_folding [mitochondrion]

1938. Importing PAS_chr1-4_0287 into n (PAS_chr1-4_0287_importing_n)
   PAS_chr1-4_0287_peptide [cytoplasm] → PAS_chr1-4_0287_peptide [nucleus]

1939. export PAS_chr1-4_0287 subunit from n (PAS_chr1-4_0287_subunit_export_n)
   PAS_chr1-4_0287_subunit [nucleus] → PAS_chr1-4_0287_subunit [cytoplasm]

1940. export PAS_chr1-4_0287 subunit from n (PAS_chr14_0287_subunit_export_n)
   PAS_chr1-4_0287_subunit [nucleus] → PAS_chr1-4_0287_subunit [cytoplasm]

1941. Importing PAS_chr1-4_0299 into m (PAS_chr1-4_0299_importing_m)
   PAS_chr1-4_0299_peptide [cytoplasm] → PAS_chr1-4_0299_peptide [mitochondrion]

1942. export PAS_chr1-4_0299 subunit from m (PAS_chr1-4_0299_subunit_export_m)
   PAS_chr1-4_0299_subunit [mitochondrion] → PAS_chr1-4_0299_subunit [cytoplasm]

1943. export PAS_chr1-4_0299 subunit from m (PAS_chr14_0299_subunit_export_m)
   PAS_chr1-4_0299_subunit [mitochondrion] → PAS_chr1-4_0299_subunit [cytoplasm]

1944. Importing PAS_chr1-4_0304 into p (PAS_chr1-4_0304_importing_p)
   PAS_chr1-4_0304_peptide [cytoplasm] → PAS_chr1-4_0304_peptide [peroxisome]

1945. export PAS_chr1-4_0304 subunit from p (PAS_chr1-4_0304_subunit_export_p)
   PAS_chr1-4_0304_subunit [peroxisome] → PAS_chr1-4_0304_subunit [cytoplasm]

1946. export PAS_chr1-4_0304 subunit from p (PAS_chr14_0304_subunit_export_p)
   PAS_chr1-4_0304_subunit [peroxisome] → PAS_chr1-4_0304_subunit [cytoplasm]

1947. Importing PAS_chr1-4_0313 into m (PAS_chr1-4_0313_importing_m)
   PAS_chr1-4_0313_peptide [cytoplasm] → PAS_chr1-4_0313_peptide [mitochondrion]

1948. export PAS_chr1-4_0313 subunit from m (PAS_chr1-4_0313_subunit_export_m)
   PAS_chr1-4_0313_subunit [mitochondrion] → PAS_chr1-4_0313_subunit [cytoplasm]

1949. export PAS_chr1-4_0313 subunit from m (PAS_chr14_0313_subunit_export_m)
   PAS_chr1-4_0313_subunit [mitochondrion] → PAS_chr1-4_0313_subunit [cytoplasm]

1950. Importing PAS_chr1-4_0324 into n (PAS_chr1-4_0324_importing_n)
   PAS_chr1-4_0324_peptide [cytoplasm] → PAS_chr1-4_0324_peptide [nucleus]

1951. export PAS_chr1-4_0324 subunit from n (PAS_chr1-4_0324_subunit_export_n)
   PAS_chr1-4_0324_subunit [nucleus] → PAS_chr1-4_0324_subunit [cytoplasm]

1952. export PAS_chr1-4_0324 subunit from n (PAS_chr14_0324_subunit_export_n)
   PAS_chr1-4_0324_subunit [nucleus] → PAS_chr1-4_0324_subunit [cytoplasm]

1953. PAS_chr1-4_0325_Post_translation_PSTA_sec_BIP_NEFS_complex
   23 H2O [cytoplasm] + 23 ATP [cytoplasm] + PAS_chr1-4_0325_translocate_3 [cytoplasm] → 23 H+ [cytoplasm] + 23 Phosphate [cytoplasm] + 23 ADP [cytoplasm] + PAS_chr1-4_0325 [endoplasmic reticulum]

1954. PAS_chr1-4_0325_Signal peptidase (PAS_chr1-4_0325_Post_translation_TC_sec_SPC_complex)
   H2O [cytoplasm] + PAS_chr1-4_0325_translocate_3 [cytoplasm] → PAS_chr1-4_0325 [endoplasmic reticulum] + PAS_chr1-4_0325_sp [endoplasmic reticulum]

1955. PAS_chr1-4_0325_export sp to cytosol (PAS_chr1-4_0325_export_sp_to_c)
   PAS_chr1-4_0325_sp [endoplasmic reticulum] → PAS_chr1-4_0325_sp [cytoplasm]

1956. PAS_chr1-4_0325_Survaliancecplx formation of misfoled protein_Yos9p_Hrd1p_Hrd3p (PAS_chr1-4_0325_ERADL_sec_Sbh1p_Sss1p_Ssh1p_Cdc48p_Ubx2p_Ufd1p_Npl4p_complex)
   8 Ubiquitin_for_Transfer [cytoplasm] + PAS_chr1-4_0325_misf_G5 [endoplasmic reticulum] → 8 Ubiquitin [cytoplasm] + PAS_chr1-4_0325_misf_G6 [cytoplasm]

1957. PAS_chr1-4_0325_COPII_common_ERGLA_Sec12p_Sar1p_Sec23p_Sec24p_Erv29p COPII formation (PAS_chr1-4_0325_COPII_ERGL_sec_Sec13p_Sec31p_Sec16p_Sed4p_Sec5p_Sec17p_complex)
   PAS_chr1-4_0325_COP_coated [endoplasmic reticulum] → PAS_chr1-4_0325_COP_coated [cytoplasm]

1958. PAS_chr1-4_0325_COPII_common_ERGLA_Ypt1p_Uso1p_bug1p_Bet3p_Bet5p_Trs20p_Trs23p_Trs31p_Trs33p COPII fusion (PAS_chr1-4_0325_COPII_ERGL_sec_Ypt1p_Uso1p_bug1p_Bet3p_Bet5p_Trs20p_Trs23p_Trs31p_Trs33p_complex)
   H2O [cytoplasm] + GTP [cytoplasm] + PAS_chr1-4_0325_COP_coated [cytoplasm] → H+ [cytoplasm] + Phosphate [cytoplasm] + GDP [cytoplasm] + PAS_chr1-4_0325 [Golgi]

1959. PAS_chr1-4_0325_mature_Direct vacuol transit pathway_Apl6p_Aps3p_Apm3p_Apl5p_Vam3p_Clc1p_Chc1p_Arf1p_Swa2p_Vps1p (PAS_chr1-4_0325_ALPtransport_sec_Apl6p_Aps3p_Apm3p_Apl5p_Vam3p_Clc1p_Chc1p_Arf1p_Swa2p_Vps1p_complex)
   4 H2O [cytoplasm] + 4 GTP [cytoplasm] + PAS_chr1-4_0325_mature [Golgi] → 4 H+ [cytoplasm] + 4 Phosphate [cytoplasm] + 4 GDP [cytoplasm] + PAS_chr1-4_0325_folding [vacuolar membrane]

1960. NTP1g_no_1_fwd_complex_formation
   PAS_chr1-4_0325_folding [vacuolar membrane] → NTP1g_no_1_fwd_complex [cytoplasm]

1961. Importing PAS_chr1-4_0359 into n (PAS_chr1-4_0359_importing_n)
   PAS_chr1-4_0359_peptide [cytoplasm] → PAS_chr1-4_0359_peptide [nucleus]

1962. export PAS_chr1-4_0359 subunit from n (PAS_chr1-4_0359_subunit_export_n)
   PAS_chr1-4_0359_subunit [nucleus] → PAS_chr1-4_0359_subunit [cytoplasm]

1963. export PAS_chr1-4_0359 subunit from n (PAS_chr14_0359_subunit_export_n)
   PAS_chr1-4_0359_subunit [nucleus] → PAS_chr1-4_0359_subunit [cytoplasm]

1964. PAS_chr1-4_0367_Post_translation_PSTA_sec_BIP_NEFS_complex
   10 H2O [cytoplasm] + 10 ATP [cytoplasm] + PAS_chr1-4_0367_translocate_3 [cytoplasm] → 10 H+ [cytoplasm] + 10 Phosphate [cytoplasm] + 10 ADP [cytoplasm] + PAS_chr1-4_0367 [endoplasmic reticulum]

1965. PAS_chr1-4_0367_Signal peptidase (PAS_chr1-4_0367_Post_translation_TC_sec_SPC_complex)
   H2O [cytoplasm] + PAS_chr1-4_0367_translocate_3 [cytoplasm] → PAS_chr1-4_0367 [endoplasmic reticulum] + PAS_chr1-4_0367_sp [endoplasmic reticulum]

1966. PAS_chr1-4_0367_export sp to cytosol (PAS_chr1-4_0367_export_sp_to_c)
   PAS_chr1-4_0367_sp [endoplasmic reticulum] → PAS_chr1-4_0367_sp [cytoplasm]

1967. PAS_chr1-4_0367_ERADM_sec_Sbh1p_Sss1p_Ssh1p_Cdc48p_Ubx2p_Ufd1p_Npl4p_complex
   8 Ubiquitin_for_Transfer [cytoplasm] + PAS_chr1-4_0367_misf_G5 [endoplasmic reticulum] → 8 Ubiquitin [cytoplasm] + PAS_chr1-4_0367_misf_G6 [cytoplasm]

1968. PAS_chr1-4_0367_COPII_common_ERGLA_Sec12p_Sar1p_Sec23p_Sec24p_Erv29p COPII formation (PAS_chr1-4_0367_COPII_ERGL_sec_Sec13p_Sec31p_Sec16p_Sed4p_Sec5p_Sec17p_complex)
   PAS_chr1-4_0367_COP_coated [endoplasmic reticulum] → PAS_chr1-4_0367_COP_coated [cytoplasm]

1969. PAS_chr1-4_0367_COPII_common_ERGLA_Ypt1p_Uso1p_bug1p_Bet3p_Bet5p_Trs20p_Trs23p_Trs31p_Trs33p COPII fusion (PAS_chr1-4_0367_COPII_ERGL_sec_Ypt1p_Uso1p_bug1p_Bet3p_Bet5p_Trs20p_Trs23p_Trs31p_Trs33p_complex)
   H2O [cytoplasm] + GTP [cytoplasm] + PAS_chr1-4_0367_COP_coated [cytoplasm] → H+ [cytoplasm] + Phosphate [cytoplasm] + GDP [cytoplasm] + PAS_chr1-4_0367 [Golgi]

1970. PAS chr1-4 0367 mature GLER COPI formation Arf1p Gea2p Rer1p Erd2p Cop1p Sec26p Sec27p Sec21p Ret2p Sec28p Ret3p (PAS_chr1-4_0367_GLER_COPI_formation_sec_Arf1p_Gea2p_Rer1p_Erd2p_Cop1p_Sec26p_Sec27p_Sec21p_Ret2p_Sec28p_Ret3p_complex)
   2 H2O [cytoplasm] + 2 GTP [cytoplasm] + PAS_chr1-4_0367_mature [Golgi] → 2 H+ [cytoplasm] + 2 Phosphate [cytoplasm] + 2 GDP [cytoplasm] + PAS_chr1-4_0367_mature_COPI_G1 [cytoplasm]

1971. PAS chr1-4 0367 mature GLER COPI uncoating and fission Rer1p Ret2p Cop1p Sec27p Sec21p Bet1p (PAS_chr1-4_0367_GLER_COPI_uncoating_and_fission_sec_Rer1p_Ret2p_Cop1p_Sec27p_Sec21p_Bet1p_complex)
   PAS_chr1-4_0367_mature_COPI_G1 [cytoplasm] → PAS_chr1-4_0367_mature [endoplasmic reticulum]

1972. PAS_chr1-4_0367_mature_GLER3_final demand (PAS_chr1-4_0367_GLER3_Final_demand)
   PAS_chr1-4_0367_mature [endoplasmic reticulum] → PAS_chr1-4_0367_folding [endoplasmic reticulum membrane]

1973. C5STDS_no_1_fwd_complex_formation
   PAS_chr1-4_0367_folding [endoplasmic reticulum membrane] → C5STDS_no_1_fwd_complex [cytoplasm]

1974. Importing PAS_chr1-4_0371 into m (PAS_chr1-4_0371_importing_m)
   PAS_chr1-4_0371_peptide [cytoplasm] → PAS_chr1-4_0371_peptide [mitochondrion]

1975. export PAS_chr1-4_0371 subunit from m (PAS_chr1-4_0371_subunit_export_m)
   PAS_chr1-4_0371_subunit [mitochondrion] → PAS_chr1-4_0371_subunit [cytoplasm]

1976. export PAS_chr1-4_0371 subunit from m (PAS_chr14_0371_subunit_export_m)
   PAS_chr1-4_0371_subunit [mitochondrion] → PAS_chr1-4_0371_subunit [cytoplasm]

1977. PAS_chr1-4_0381_Post_translation_PSTA_sec_BIP_NEFS_complex
   25 H2O [cytoplasm] + 25 ATP [cytoplasm] + PAS_chr1-4_0381_translocate_3 [cytoplasm] → 25 H+ [cytoplasm] + 25 Phosphate [cytoplasm] + 25 ADP [cytoplasm] + PAS_chr1-4_0381 [endoplasmic reticulum]

1978. PAS_chr1-4_0381_Signal peptidase (PAS_chr1-4_0381_Post_translation_TC_sec_SPC_complex)
   H2O [cytoplasm] + PAS_chr1-4_0381_translocate_3 [cytoplasm] → PAS_chr1-4_0381 [endoplasmic reticulum] + PAS_chr1-4_0381_sp [endoplasmic reticulum]

1979. PAS_chr1-4_0381_export sp to cytosol (PAS_chr1-4_0381_export_sp_to_c)
   PAS_chr1-4_0381_sp [endoplasmic reticulum] → PAS_chr1-4_0381_sp [cytoplasm]

1980. PAS chr1-4 0381 OG M1 M9 ERADM sec Sbh1p Sss1p Ssh1p Cdc48p Ubx2p Ufd1p Npl4p complex (PAS_chr1-4_0381_ERADM_sec_Sbh1p_Sss1p_Ssh1p_Cdc48p_Ubx2p_Ufd1p_Npl4p_complex)
   8 Ubiquitin_for_Transfer [cytoplasm] + PAS_chr1-4_0381_OG_M1_M9_misf_G5 [endoplasmic reticulum] → 8 Ubiquitin [cytoplasm] + PAS_chr1-4_0381_OG_M1_M9_misf_G6 [cytoplasm]

1981. PAS chr1-4 0381 OG M1 M9 ERAD sec Dsk2p Rad23p Png1p Uba1p complex (PAS_chr1-4_0381_ERAD7A_sec_Dsk2p_Rad23p_Png1p_Uba1p_complex)
   PAS_chr1-4_0381_OG_M1_M9_misf_G6 [cytoplasm] → 4 N-Acetyl-D-glucosamine 1-phosphate [cytoplasm] + 15 D-Mannose [endoplasmic reticulum] + PAS_chr1-4_0381_misfolding [cytoplasm]

1982. PAS_chr1-4_0381_OG_M1_M8_COPII_common_ERGLA_Sec12p_Sar1p_Sec23p_Sec24p_Erv29p COPII formation (PAS_chr1-4_0381_COPII_ERGL_sec_Sec13p_Sec31p_Sec16p_Sed4p_Sec5p_Sec17p_complex)
   PAS_chr1-4_0381_OG_M1_M8_COP_coated [endoplasmic reticulum] → PAS_chr1-4_0381_OG_M1_M8_COP_coated [cytoplasm]

1983. PAS_chr1-4_0381_OG_M1_M8_COPII_common_ERGLA_Ypt1p_Uso1p_bug1p_Bet3p_Bet5p_Trs20p_Trs23p_Trs31p_Trs33p COPII fusion (PAS_chr1-4_0381_COPII_ERGL_sec_Ypt1p_Uso1p_bug1p_Bet3p_Bet5p_Trs20p_Trs23p_Trs31p_Trs33p_complex)
   H2O [cytoplasm] + GTP [cytoplasm] + PAS_chr1-4_0381_OG_M1_M8_COP_coated [cytoplasm] → H+ [cytoplasm] + Phosphate [cytoplasm] + GDP [cytoplasm] + PAS_chr1-4_0381_OG_M1_M8 [Golgi]

1984. PAS chr1-4 0381 OG M1 M8 GNG G4 GOG G1 mature GLER COPI formation Arf1p Gea2p Rer1p Erd2p Cop1p Sec26p Sec27p Sec21p Ret2p Sec28p Ret3p (PAS_chr1-4_0381_GLER_COPI_formation_sec_Arf1p_Gea2p_Rer1p_Erd2p_Cop1p_Sec26p_Sec27p_Sec21p_Ret2p_Sec28p_Ret3p_complex)
   2 H2O [cytoplasm] + 2 GTP [cytoplasm] + PAS_chr1-4_0381_OG_M1_M8_GNG_G4_GOG_G1_mature [Golgi] → 2 H+ [cytoplasm] + 2 Phosphate [cytoplasm] + 2 GDP [cytoplasm] + PAS_chr1-4_0381_OG_M1_M8_GNG_G4_GOG_G1_mature_COPI_G1 [cytoplasm]

1985. PAS chr1-4 0381 OG M1 M8 GNG G4 GOG G1 mature GLER COPI uncoating and fission Rer1p Ret2p Cop1p Sec27p Sec21p Bet1p (PAS_chr1-4_0381_GLER_COPI_uncoating_and_fission_sec_Rer1p_Ret2p_Cop1p_Sec27p_Sec21p_Bet1p_complex)
   PAS_chr1-4_0381_OG_M1_M8_GNG_G4_GOG_G1_mature_COPI_G1 [cytoplasm] → PAS_chr1-4_0381_mature [endoplasmic reticulum]

1986. PAS_chr1-4_0381_OG_M1_M8_GNG_G4_GOG_G1_mature_GLER3_final demand (PAS_chr1-4_0381_GLER3_Final_demand)
   PAS_chr1-4_0381_mature [endoplasmic reticulum] → PAS_chr1-4_0381_folding [endoplasmic reticulum membrane]

1987. H6ET3er_no_1_fwd_complex_formation
   PAS_chr1-4_0381_folding [endoplasmic reticulum membrane] → H6ET3er_no_1_fwd_complex [cytoplasm]

1988. M4CET3er_no_1_fwd_complex_formation
   PAS_chr1-4_0381_folding [endoplasmic reticulum membrane] → M4CET3er_no_1_fwd_complex [cytoplasm]

1989. M4CET3er_no_1_rvs_complex_formation
   PAS_chr1-4_0381_folding [endoplasmic reticulum membrane] → M4CET3er_no_1_rvs_complex [cytoplasm]

1990. PAS_chr1-4_0394_Post_translation_PSTA_sec_BIP_NEFS_complex
   12 H2O [cytoplasm] + 12 ATP [cytoplasm] + PAS_chr1-4_0394_translocate_3 [cytoplasm] → 12 H+ [cytoplasm] + 12 Phosphate [cytoplasm] + 12 ADP [cytoplasm] + PAS_chr1-4_0394 [endoplasmic reticulum]

1991. PAS_chr1-4_0394_Signal peptidase (PAS_chr1-4_0394_Post_translation_TC_sec_SPC_complex)
   H2O [cytoplasm] + PAS_chr1-4_0394_translocate_3 [cytoplasm] → PAS_chr1-4_0394 [endoplasmic reticulum] + PAS_chr1-4_0394_sp [endoplasmic reticulum]

1992. PAS_chr1-4_0394_export sp to cytosol (PAS_chr1-4_0394_export_sp_to_c)
   PAS_chr1-4_0394_sp [endoplasmic reticulum] → PAS_chr1-4_0394_sp [cytoplasm]

1993. PAS_chr1-4_0394_OG_M1_M9_Survaliancecplx formation of misfoled protein_Yos9p_Hrd1p_Hrd3p (PAS_chr1-4_0394_ERADL_sec_Sbh1p_Sss1p_Ssh1p_Cdc48p_Ubx2p_Ufd1p_Npl4p_complex)
   8 Ubiquitin_for_Transfer [cytoplasm] + PAS_chr1-4_0394_OG_M1_M9_misf_G5 [endoplasmic reticulum] → 8 Ubiquitin [cytoplasm] + PAS_chr1-4_0394_OG_M1_M9_misf_G6 [cytoplasm]

1994. PAS chr1-4 0394 OG M1 M9 ERAD sec Dsk2p Rad23p Png1p Uba1p complex (PAS_chr1-4_0394_ERAD7A_sec_Dsk2p_Rad23p_Png1p_Uba1p_complex)
   PAS_chr1-4_0394_OG_M1_M9_misf_G6 [cytoplasm] → 2 N-Acetyl-D-glucosamine 1-phosphate [cytoplasm] + 9 D-Mannose [endoplasmic reticulum] + PAS_chr1-4_0394_misfolding [cytoplasm]

1995. PAS_chr1-4_0394_OG_M1_M8_COPII_common_ERGLA_Sec12p_Sar1p_Sec23p_Sec24p_Erv29p COPII formation (PAS_chr1-4_0394_COPII_ERGL_sec_Sec13p_Sec31p_Sec16p_Sed4p_Sec5p_Sec17p_complex)
   PAS_chr1-4_0394_OG_M1_M8_COP_coated [endoplasmic reticulum] → PAS_chr1-4_0394_OG_M1_M8_COP_coated [cytoplasm]

1996. PAS_chr1-4_0394_OG_M1_M8_COPII_common_ERGLA_Ypt1p_Uso1p_bug1p_Bet3p_Bet5p_Trs20p_Trs23p_Trs31p_Trs33p COPII fusion (PAS_chr1-4_0394_COPII_ERGL_sec_Ypt1p_Uso1p_bug1p_Bet3p_Bet5p_Trs20p_Trs23p_Trs31p_Trs33p_complex)
   H2O [cytoplasm] + GTP [cytoplasm] + PAS_chr1-4_0394_OG_M1_M8_COP_coated [cytoplasm] → H+ [cytoplasm] + Phosphate [cytoplasm] + GDP [cytoplasm] + PAS_chr1-4_0394_OG_M1_M8 [Golgi]

1997. PAS chr1-4 0394 OG M1 M8 GNG G4 GOG G1 mature LDSV Arf1p Sec3p Sec5p Sec6p Sec8p Sec10p Sec15p Exo70p Exo84p Sec4p Chc1p Clc1p (PAS_chr1-4_0394_LDSV_sec_Arf1p_Sec3p_Sec5p_Sec6p_Sec8p_Sec10p_Sec15p_Exo70p_Exo84p_Sec4p_Chc1p_Clc1p_complex)
   H2O [cytoplasm] + GTP [cytoplasm] + PAS_chr1-4_0394_OG_M1_M8_GNG_G4_GOG_G1_mature [Golgi] → H+ [cytoplasm] + Phosphate [cytoplasm] + GDP [cytoplasm] + PAS_chr1-4_0394_folding [cell envelope]

1998. NH4t_no_1_fwd_complex_formation
   PAS_chr1-4_0394_folding [cell envelope] → NH4t_no_1_fwd_complex [cytoplasm]

1999. NH4t_no_1_rvs_complex_formation
   PAS_chr1-4_0394_folding [cell envelope] → NH4t_no_1_rvs_complex [cytoplasm]

2000. PAS_chr1-4_0417_Post_translation_PSTA_sec_BIP_NEFS_complex
   14 H2O [cytoplasm] + 14 ATP [cytoplasm] + PAS_chr1-4_0417_translocate_3 [cytoplasm] → 14 H+ [cytoplasm] + 14 Phosphate [cytoplasm] + 14 ADP [cytoplasm] + PAS_chr1-4_0417 [endoplasmic reticulum]

2001. PAS_chr1-4_0417_Signal peptidase (PAS_chr1-4_0417_Post_translation_TC_sec_SPC_complex)
   H2O [cytoplasm] + PAS_chr1-4_0417_translocate_3 [cytoplasm] → PAS_chr1-4_0417 [endoplasmic reticulum] + PAS_chr1-4_0417_sp [endoplasmic reticulum]

2002. PAS_chr1-4_0417_export sp to cytosol (PAS_chr1-4_0417_export_sp_to_c)
   PAS_chr1-4_0417_sp [endoplasmic reticulum] → PAS_chr1-4_0417_sp [cytoplasm]

2003. PAS_chr1-4_0417_M9_Survaliancecplx formation of misfoled protein_Yos9p_Hrd1p_Hrd3p (PAS_chr1-4_0417_ERADL_sec_Sbh1p_Sss1p_Ssh1p_Cdc48p_Ubx2p_Ufd1p_Npl4p_complex)
   8 Ubiquitin_for_Transfer [cytoplasm] + PAS_chr1-4_0417_M9_misf_G5 [endoplasmic reticulum] → 8 Ubiquitin [cytoplasm] + PAS_chr1-4_0417_M9_misf_G6 [cytoplasm]

2004. PAS chr1-4 0417 M9 ERAD sec Dsk2p Rad23p Png1p Uba1p complex (PAS_chr1-4_0417_ERAD7A_sec_Dsk2p_Rad23p_Png1p_Uba1p_complex)
   PAS_chr1-4_0417_M9_misf_G6 [cytoplasm] → 2 N-Acetyl-D-glucosamine 1-phosphate [cytoplasm] + 7 D-Mannose [endoplasmic reticulum] + PAS_chr1-4_0417_misfolding [cytoplasm]

2005. PAS_chr1-4_0417_M8_COPII_common_ERGLA_Sec12p_Sar1p_Sec23p_Sec24p_Erv29p COPII formation (PAS_chr1-4_0417_COPII_ERGL_sec_Sec13p_Sec31p_Sec16p_Sed4p_Sec5p_Sec17p_complex)
   PAS_chr1-4_0417_M8_COP_coated [endoplasmic reticulum] → PAS_chr1-4_0417_M8_COP_coated [cytoplasm]

2006. PAS_chr1-4_0417_M8_COPII_common_ERGLA_Ypt1p_Uso1p_Bet3p_Bet5p_Trs20p_Trs23p_Trs31p_Trs33p COPII fusion (PAS_chr1-4_0417_COPII_ERGL_sec_Ypt1p_Uso1p_Bet3p_Bet5p_Trs20p_Trs23p_Trs31p_Trs33p_complex)
   H2O [cytoplasm] + GTP [cytoplasm] + PAS_chr1-4_0417_M8_COP_coated [cytoplasm] → H+ [cytoplasm] + Phosphate [cytoplasm] + GDP [cytoplasm] + PAS_chr1-4_0417_M8 [Golgi]

2007. PAS chr1-4 0417 M8 GNG G4 mature GLER COPI formation Arf1p Gea2p Rer1p Erd2p Cop1p Sec26p Sec27p Sec21p Ret2p Sec28p Ret3p (PAS_chr1-4_0417_GLER_COPI_formation_sec_Arf1p_Gea2p_Rer1p_Erd2p_Cop1p_Sec26p_Sec27p_Sec21p_Ret2p_Sec28p_Ret3p_complex)
   2 H2O [cytoplasm] + 2 GTP [cytoplasm] + PAS_chr1-4_0417_M8_GNG_G4_mature [Golgi] → 2 H+ [cytoplasm] + 2 Phosphate [cytoplasm] + 2 GDP [cytoplasm] + PAS_chr1-4_0417_M8_GNG_G4_mature_COPI_G1 [cytoplasm]

2008. PAS chr1-4 0417 M8 GNG G4 mature GLER COPI uncoating and fission Rer1p Ret2p Cop1p Sec27p Sec21p Bet1p (PAS_chr1-4_0417_GLER_COPI_uncoating_and_fission_sec_Rer1p_Ret2p_Cop1p_Sec27p_Sec21p_Bet1p_complex)
   PAS_chr1-4_0417_M8_GNG_G4_mature_COPI_G1 [cytoplasm] → PAS_chr1-4_0417_mature [endoplasmic reticulum]

2009. PAS_chr1-4_0417_M8_GNG_G4_mature_GLER3_final demand (PAS_chr1-4_0417_GLER3_Final_demand)
   PAS_chr1-4_0417_mature [endoplasmic reticulum] → PAS_chr1-4_0417_folding [endoplasmic reticulum membrane]

2010. BMTer_no_15_fwd_complex_formation
   PAS_chr1-4_0417_folding [endoplasmic reticulum membrane] → BMTer_no_15_fwd_complex [cytoplasm]

2011. G12MT1_no_1_fwd_complex_formation
   PAS_chr1-4_0417_folding [endoplasmic reticulum membrane] → G12MT1_no_1_fwd_complex [cytoplasm]

2012. G12MT2_no_1_fwd_complex_formation
   PAS_chr1-4_0417_folding [endoplasmic reticulum membrane] → G12MT2_no_1_fwd_complex [cytoplasm]

2013. H5MTer_no_14_fwd_complex_formation
   PAS_chr1-4_0417_folding [endoplasmic reticulum membrane] → H5MTer_no_14_fwd_complex [cytoplasm]

2014. H6MTer_no_15_fwd_complex_formation
   PAS_chr1-4_0417_folding [endoplasmic reticulum membrane] → H6MTer_no_15_fwd_complex [cytoplasm]

2015. H6MTer_no_15_rvs_complex_formation
   PAS_chr1-4_0417_folding [endoplasmic reticulum membrane] → H6MTer_no_15_rvs_complex [cytoplasm]

2016. Importing PAS_chr1-4_0420 into m (PAS_chr1-4_0420_importing_m)
   PAS_chr1-4_0420_peptide [cytoplasm] → PAS_chr1-4_0420_peptide [mitochondrion]

2017. export PAS_chr1-4_0420 subunit from m (PAS_chr1-4_0420_subunit_export_m)
   PAS_chr1-4_0420_subunit [mitochondrion] → PAS_chr1-4_0420_subunit [cytoplasm]

2018. export PAS_chr1-4_0420 subunit from m (PAS_chr14_0420_subunit_export_m)
   PAS_chr1-4_0420_subunit [mitochondrion] → PAS_chr1-4_0420_subunit [cytoplasm]

2019. Importing PAS_chr1-4_0421 into n (PAS_chr1-4_0421_importing_n)
   PAS_chr1-4_0421_peptide [cytoplasm] → PAS_chr1-4_0421_peptide [nucleus]

2020. export PAS_chr1-4_0421 subunit from n (PAS_chr1-4_0421_subunit_export_n)
   PAS_chr1-4_0421_subunit [nucleus] → PAS_chr1-4_0421_subunit [cytoplasm]

2021. export PAS_chr1-4_0421 subunit from n (PAS_chr14_0421_subunit_export_n)
   PAS_chr1-4_0421_subunit [nucleus] → PAS_chr1-4_0421_subunit [cytoplasm]

2022. Importing PAS_chr1-4_0423 into m (PAS_chr1-4_0423_importing_m)
   PAS_chr1-4_0423_peptide [cytoplasm] → PAS_chr1-4_0423_peptide [mitochondrion]

2023. export PAS_chr1-4_0423 subunit from m (PAS_chr1-4_0423_subunit_export_m)
   PAS_chr1-4_0423_subunit [mitochondrion] → PAS_chr1-4_0423_subunit [cytoplasm]

2024. export PAS_chr1-4_0423 subunit from m (PAS_chr14_0423_subunit_export_m)
   PAS_chr1-4_0423_subunit [mitochondrion] → PAS_chr1-4_0423_subunit [cytoplasm]

2025. Importing PAS_chr1-4_0425 into m (PAS_chr1-4_0425_importing_m)
   PAS_chr1-4_0425_peptide [cytoplasm] → PAS_chr1-4_0425_peptide [mitochondrion]

2026. export PAS_chr1-4_0425 subunit from m (PAS_chr1-4_0425_subunit_export_m)
   PAS_chr1-4_0425_subunit [mitochondrion] → PAS_chr1-4_0425_subunit [cytoplasm]

2027. export PAS_chr1-4_0425 subunit from m (PAS_chr14_0425_subunit_export_m)
   PAS_chr1-4_0425_subunit [mitochondrion] → PAS_chr1-4_0425_subunit [cytoplasm]

2028. PAS_chr1-4_0426_Post_translation_PSTA_sec_BIP_NEFS_complex
   8 H2O [cytoplasm] + 8 ATP [cytoplasm] + PAS_chr1-4_0426_translocate_3 [cytoplasm] → 8 H+ [cytoplasm] + 8 Phosphate [cytoplasm] + 8 ADP [cytoplasm] + PAS_chr1-4_0426 [endoplasmic reticulum]

2029. PAS_chr1-4_0426_Signal peptidase (PAS_chr1-4_0426_Post_translation_TC_sec_SPC_complex)
   H2O [cytoplasm] + PAS_chr1-4_0426_translocate_3 [cytoplasm] → PAS_chr1-4_0426 [endoplasmic reticulum] + PAS_chr1-4_0426_sp [endoplasmic reticulum]

2030. PAS_chr1-4_0426_export sp to cytosol (PAS_chr1-4_0426_export_sp_to_c)
   PAS_chr1-4_0426_sp [endoplasmic reticulum] → PAS_chr1-4_0426_sp [cytoplasm]

2031. PAS_chr1-4_0426_M9_Survaliancecplx formation of misfoled protein_Yos9p_Hrd1p_Hrd3p (PAS_chr1-4_0426_ERADL_sec_Sbh1p_Sss1p_Ssh1p_Cdc48p_Ubx2p_Ufd1p_Npl4p_complex)
   8 Ubiquitin_for_Transfer [cytoplasm] + PAS_chr1-4_0426_M9_misf_G5 [endoplasmic reticulum] → 8 Ubiquitin [cytoplasm] + PAS_chr1-4_0426_M9_misf_G6 [cytoplasm]

2032. PAS chr1-4 0426 M9 ERAD sec Dsk2p Rad23p Png1p Uba1p complex (PAS_chr1-4_0426_ERAD7A_sec_Dsk2p_Rad23p_Png1p_Uba1p_complex)
   PAS_chr1-4_0426_M9_misf_G6 [cytoplasm] → 2 N-Acetyl-D-glucosamine 1-phosphate [cytoplasm] + 7 D-Mannose [endoplasmic reticulum] + PAS_chr1-4_0426_misfolding [cytoplasm]

2033. PAS_chr1-4_0426_M8_COPII_common_ERGLA_Sec12p_Sar1p_Sec23p_Sec24p_Erv29p COPII formation (PAS_chr1-4_0426_COPII_ERGL_sec_Sec13p_Sec31p_Sec16p_Sed4p_Sec5p_Sec17p_complex)
   PAS_chr1-4_0426_M8_COP_coated [endoplasmic reticulum] → PAS_chr1-4_0426_M8_COP_coated [cytoplasm]

2034. PAS_chr1-4_0426_M8_COPII_common_ERGLA_Ypt1p_Uso1p_Bet3p_Bet5p_Trs20p_Trs23p_Trs31p_Trs33p COPII fusion (PAS_chr1-4_0426_COPII_ERGL_sec_Ypt1p_Uso1p_Bet3p_Bet5p_Trs20p_Trs23p_Trs31p_Trs33p_complex)
   H2O [cytoplasm] + GTP [cytoplasm] + PAS_chr1-4_0426_M8_COP_coated [cytoplasm] → H+ [cytoplasm] + Phosphate [cytoplasm] + GDP [cytoplasm] + PAS_chr1-4_0426_M8 [Golgi]

2035. PAS chr1-4 0426 M8 GNG G4 mature HDSVI Arf1p Pep12p Swa2p Chc1p Clc1p Apl4p Apl2p Apm1p Aps1p (PAS_chr1-4_0426_HDSVI_sec_Arf1p_Pep12p_Swa2p_Chc1p_Clc1p_Apl4p_Apl2p_Apm1p_Aps1p_complex)
   H2O [cytoplasm] + GTP [cytoplasm] + PAS_chr1-4_0426_M8_GNG_G4_mature [Golgi] → H+ [cytoplasm] + Phosphate [cytoplasm] + GDP [cytoplasm] + PAS_chr1-4_0426_M8_GNG_G4_mature [cell envelope]

2036. PAS chr1-4 0426 M8 GNG G4 mature HDSVII Vps1p Chc1p Clc1p (PAS_chr1-4_0426_HDSVII_sec_Vps1p_Chc1p_Clc1p_complex)
   H2O [cytoplasm] + GTP [cytoplasm] + PAS_chr1-4_0426_M8_GNG_G4_mature [cell envelope] → H+ [cytoplasm] + Phosphate [cytoplasm] + GDP [cytoplasm] + PAS_chr1-4_0426_folding [extracellular]

2037. 13BGH_no_4_fwd_complex_formation
   PAS_chr1-4_0426_folding [extracellular] → 13BGH_no_4_fwd_complex [cytoplasm]

2038. PAS_chr1-4_0441_Post_translation_PSTA_sec_BIP_NEFS_complex
   18 H2O [cytoplasm] + 18 ATP [cytoplasm] + PAS_chr1-4_0441_translocate_3 [cytoplasm] → 18 H+ [cytoplasm] + 18 Phosphate [cytoplasm] + 18 ADP [cytoplasm] + PAS_chr1-4_0441 [endoplasmic reticulum]

2039. PAS_chr1-4_0441_Signal peptidase (PAS_chr1-4_0441_Post_translation_TC_sec_SPC_complex)
   H2O [cytoplasm] + PAS_chr1-4_0441_translocate_3 [cytoplasm] → PAS_chr1-4_0441 [endoplasmic reticulum] + PAS_chr1-4_0441_sp [endoplasmic reticulum]

2040. PAS_chr1-4_0441_export sp to cytosol (PAS_chr1-4_0441_export_sp_to_c)
   PAS_chr1-4_0441_sp [endoplasmic reticulum] → PAS_chr1-4_0441_sp [cytoplasm]

2041. PAS_chr1-4_0441_M9_Survaliancecplx formation of misfoled protein_Yos9p_Hrd1p_Hrd3p (PAS_chr1-4_0441_ERADL_sec_Sbh1p_Sss1p_Ssh1p_Cdc48p_Ubx2p_Ufd1p_Npl4p_complex)
   8 Ubiquitin_for_Transfer [cytoplasm] + PAS_chr1-4_0441_M9_misf_G5 [endoplasmic reticulum] → 8 Ubiquitin [cytoplasm] + PAS_chr1-4_0441_M9_misf_G6 [cytoplasm]

2042. PAS chr1-4 0441 M9 ERAD sec Dsk2p Rad23p Png1p Uba1p complex (PAS_chr1-4_0441_ERAD7A_sec_Dsk2p_Rad23p_Png1p_Uba1p_complex)
   PAS_chr1-4_0441_M9_misf_G6 [cytoplasm] → 4 N-Acetyl-D-glucosamine 1-phosphate [cytoplasm] + 14 D-Mannose [endoplasmic reticulum] + PAS_chr1-4_0441_misfolding [cytoplasm]

2043. PAS_chr1-4_0441_M8_COPII_common_ERGLA_Sec12p_Sar1p_Sec23p_Sec24p_Erv29p COPII formation (PAS_chr1-4_0441_COPII_ERGL_sec_Sec13p_Sec31p_Sec16p_Sed4p_Sec5p_Sec17p_complex)
   PAS_chr1-4_0441_M8_COP_coated [endoplasmic reticulum] → PAS_chr1-4_0441_M8_COP_coated [cytoplasm]

2044. PAS_chr1-4_0441_M8_COPII_common_ERGLA_Ypt1p_Uso1p_Bet3p_Bet5p_Trs20p_Trs23p_Trs31p_Trs33p COPII fusion (PAS_chr1-4_0441_COPII_ERGL_sec_Ypt1p_Uso1p_Bet3p_Bet5p_Trs20p_Trs23p_Trs31p_Trs33p_complex)
   H2O [cytoplasm] + GTP [cytoplasm] + PAS_chr1-4_0441_M8_COP_coated [cytoplasm] → H+ [cytoplasm] + Phosphate [cytoplasm] + GDP [cytoplasm] + PAS_chr1-4_0441_M8 [Golgi]

2045. PAS chr1-4 0441 M8 GNG G4 mature transportFromGolgiToOthercompartment (PAS_chr1-4_0441_transportFromGolgiToOthercompartment)
   PAS_chr1-4_0441_M8_GNG_G4_mature [Golgi] → PAS_chr1-4_0441_folding [cytoplasm]

2046. Importing PAS_chr1-4_0445 into m (PAS_chr1-4_0445_importing_m)
   PAS_chr1-4_0445_peptide [cytoplasm] → PAS_chr1-4_0445_peptide [mitochondrion]

2047. export PAS_chr1-4_0445 subunit from m (PAS_chr1-4_0445_subunit_export_m)
   PAS_chr1-4_0445_subunit [mitochondrion] → PAS_chr1-4_0445_subunit [cytoplasm]

2048. export PAS_chr1-4_0445 subunit from m (PAS_chr14_0445_subunit_export_m)
   PAS_chr1-4_0445_subunit [mitochondrion] → PAS_chr1-4_0445_subunit [cytoplasm]

2049. PAS_chr1-4_0448_Post_translation_PSTA_sec_BIP_NEFS_complex
   5 H2O [cytoplasm] + 5 ATP [cytoplasm] + PAS_chr1-4_0448_translocate_3 [cytoplasm] → 5 H+ [cytoplasm] + 5 Phosphate [cytoplasm] + 5 ADP [cytoplasm] + PAS_chr1-4_0448 [endoplasmic reticulum]

2050. PAS_chr1-4_0448_Signal peptidase (PAS_chr1-4_0448_Post_translation_TC_sec_SPC_complex)
   H2O [cytoplasm] + PAS_chr1-4_0448_translocate_3 [cytoplasm] → PAS_chr1-4_0448 [endoplasmic reticulum] + PAS_chr1-4_0448_sp [endoplasmic reticulum]

2051. PAS_chr1-4_0448_export sp to cytosol (PAS_chr1-4_0448_export_sp_to_c)
   PAS_chr1-4_0448_sp [endoplasmic reticulum] → PAS_chr1-4_0448_sp [cytoplasm]

2052. PAS_chr1-4_0448_Survaliancecplx formation of misfoled protein_Yos9p_Hrd1p_Hrd3p (PAS_chr1-4_0448_ERADL_sec_Sbh1p_Sss1p_Ssh1p_Cdc48p_Ubx2p_Ufd1p_Npl4p_complex)
   8 Ubiquitin_for_Transfer [cytoplasm] + PAS_chr1-4_0448_misf_G5 [endoplasmic reticulum] → 8 Ubiquitin [cytoplasm] + PAS_chr1-4_0448_misf_G6 [cytoplasm]

2053. PAS_chr1-4_0448_COPII_common_ERGLA_Sec12p_Sar1p_Sec23p_Sec24p_Erv29p COPII formation (PAS_chr1-4_0448_COPII_ERGL_sec_Sec13p_Sec31p_Sec16p_Sed4p_Sec5p_Sec17p_complex)
   PAS_chr1-4_0448_COP_coated [endoplasmic reticulum] → PAS_chr1-4_0448_COP_coated [cytoplasm]

2054. PAS_chr1-4_0448_COPII_common_ERGLA_Ypt1p_Uso1p_Bet3p_Bet5p_Trs20p_Trs23p_Trs31p_Trs33p COPII fusion (PAS_chr1-4_0448_COPII_ERGL_sec_Ypt1p_Uso1p_Bet3p_Bet5p_Trs20p_Trs23p_Trs31p_Trs33p_complex)
   H2O [cytoplasm] + GTP [cytoplasm] + PAS_chr1-4_0448_COP_coated [cytoplasm] → H+ [cytoplasm] + Phosphate [cytoplasm] + GDP [cytoplasm] + PAS_chr1-4_0448 [Golgi]

2055. PAS chr1-4 0448 mature GLER COPI formation Arf1p Gea2p Rer1p Erd2p Cop1p Sec26p Sec27p Sec21p Ret2p Sec28p Ret3p (PAS_chr1-4_0448_GLER_COPI_formation_sec_Arf1p_Gea2p_Rer1p_Erd2p_Cop1p_Sec26p_Sec27p_Sec21p_Ret2p_Sec28p_Ret3p_complex)
   2 H2O [cytoplasm] + 2 GTP [cytoplasm] + PAS_chr1-4_0448_mature [Golgi] → 2 H+ [cytoplasm] + 2 Phosphate [cytoplasm] + 2 GDP [cytoplasm] + PAS_chr1-4_0448_mature_COPI_G1 [cytoplasm]

2056. PAS chr1-4 0448 mature GLER COPI uncoating and fission Rer1p Ret2p Cop1p Sec27p Sec21p Bet1p (PAS_chr1-4_0448_GLER_COPI_uncoating_and_fission_sec_Rer1p_Ret2p_Cop1p_Sec27p_Sec21p_Bet1p_complex)
   PAS_chr1-4_0448_mature_COPI_G1 [cytoplasm] → PAS_chr1-4_0448_mature [endoplasmic reticulum]

2057. Importing PAS_chr1-4_0458 into m (PAS_chr1-4_0458_importing_m)
   PAS_chr1-4_0458_peptide [cytoplasm] → PAS_chr1-4_0458_peptide [mitochondrion]

2058. export PAS_chr1-4_0458 subunit from m (PAS_chr1-4_0458_subunit_export_m)
   PAS_chr1-4_0458_subunit [mitochondrion] → PAS_chr1-4_0458_subunit [cytoplasm]

2059. export PAS_chr1-4_0458 subunit from m (PAS_chr14_0458_subunit_export_m)
   PAS_chr1-4_0458_subunit [mitochondrion] → PAS_chr1-4_0458_subunit [cytoplasm]

2060. Importing PAS_chr1-4_0459 into p (PAS_chr1-4_0459_importing_p)
   PAS_chr1-4_0459_peptide [cytoplasm] → PAS_chr1-4_0459_peptide [peroxisome]

2061. export PAS_chr1-4_0459 subunit from p (PAS_chr1-4_0459_subunit_export_p)
   PAS_chr1-4_0459_subunit [peroxisome] → PAS_chr1-4_0459_subunit [cytoplasm]

2062. export PAS_chr1-4_0459 subunit from p (PAS_chr14_0459_subunit_export_p)
   PAS_chr1-4_0459_subunit [peroxisome] → PAS_chr1-4_0459_subunit [cytoplasm]

2063. Importing PAS_chr1-4_0465 into m (PAS_chr1-4_0465_importing_m)
   PAS_chr1-4_0465_peptide [cytoplasm] → PAS_chr1-4_0465_peptide [mitochondrion]

2064. export PAS_chr1-4_0465 subunit from m (PAS_chr1-4_0465_subunit_export_m)
   PAS_chr1-4_0465_subunit [mitochondrion] → PAS_chr1-4_0465_subunit [cytoplasm]

2065. export PAS_chr1-4_0465 subunit from m (PAS_chr14_0465_subunit_export_m)
   PAS_chr1-4_0465_subunit [mitochondrion] → PAS_chr1-4_0465_subunit [cytoplasm]

2066. Importing PAS_chr1-4_0468 into m (PAS_chr1-4_0468_importing_m)
   PAS_chr1-4_0468_peptide [cytoplasm] → PAS_chr1-4_0468_peptide [mitochondrion]

2067. export PAS_chr1-4_0468 subunit from m (PAS_chr1-4_0468_subunit_export_m)
   PAS_chr1-4_0468_subunit [mitochondrion] → PAS_chr1-4_0468_subunit [cytoplasm]

2068. export PAS_chr1-4_0468 subunit from m (PAS_chr14_0468_subunit_export_m)
   PAS_chr1-4_0468_subunit [mitochondrion] → PAS_chr1-4_0468_subunit [cytoplasm]

2069. PAS_chr1-4_0470_Post_translation_PSTA_sec_BIP_NEFS_complex
   16 H2O [cytoplasm] + 16 ATP [cytoplasm] + PAS_chr1-4_0470_translocate_3 [cytoplasm] → 16 H+ [cytoplasm] + 16 Phosphate [cytoplasm] + 16 ADP [cytoplasm] + PAS_chr1-4_0470 [endoplasmic reticulum]

2070. PAS_chr1-4_0470_Signal peptidase (PAS_chr1-4_0470_Post_translation_TC_sec_SPC_complex)
   H2O [cytoplasm] + PAS_chr1-4_0470_translocate_3 [cytoplasm] → PAS_chr1-4_0470 [endoplasmic reticulum] + PAS_chr1-4_0470_sp [endoplasmic reticulum]

2071. PAS_chr1-4_0470_export sp to cytosol (PAS_chr1-4_0470_export_sp_to_c)
   PAS_chr1-4_0470_sp [endoplasmic reticulum] → PAS_chr1-4_0470_sp [cytoplasm]